One subsystem of draft (petemeng/metagenomics-best-practices), a genome-scale metabolic model of an organism or community that the file does not name: 30 reactions and 12 genes.
The model file names no subsystems; reactions are grouped by the subsystem or pathway that their identifiers have in BiGG, VMH, KEGG or MetaCyc, so a group may be only a fragment of its pathway.

- (R)-3-Hydroxyoctanoyl-[acyl-carrier protein] → H2O + Trans-Oct-2-enoyl-[acyl-carrier protein] in the cytosol. 3-hydroxyacyl-[acyl-carrier-protein] dehydratase (n-C8:0) (EC 2.3.1.-, 2.3.1.85, 2.3.1.86, 4.2.1.58, 4.2.1.59, 4.2.1.61), encoded by TRUNC_070__k141_38121_33.
- H+ + NADH + Trans-Oct-2-enoyl-[acyl-carrier protein] → NAD+ + Octanoyl-ACP (n-C8:0ACP) in the cytosol. Enoyl-[acyl-carrier-protein] reductase (NADH) (n-C8:0) (EC 2.3.1.-), encoded by TRUNC_070__k141_42102_23.
- H2O + Octanoyl-ACP (n-C8:0ACP) → Acyl carrier protein + H+ + Octanoate (n-C8:0) in the cytosol. Fatty-acyl-ACP hydrolase (EC 3.1.2.21), no gene assigned.
- Acyl carrier protein + ATP + Tetradecenoate (n-C14:1) → AMP + Diphosphate + Cis-tetradec-7-enoyl-[acyl-carrier protein] (n-C14:1) in the cytosol. Acyl-[acyl-carrier-protein] synthetase  (n-C14:1) (EC 6.2.1.20), encoded by TRUNC_070__k141_45374_19.
- Acyl carrier protein + ATP + Hexadecenoate (n-C16:1) → AMP + Cis-hexadec-9-enoyl-[acyl-carrier protein] (n-C16:1) + Diphosphate in the cytosol. Acyl-[acyl-carrier-protein] synthetase  (n-C16:1), encoded by TRUNC_070__k141_45374_19.
- Acyl carrier protein + ATP + Dodecanoate (n-C12:0) → AMP + Dodecanoyl-ACP (n-C12:0ACP) + Diphosphate in the cytosol. Acyl-[acyl-carrier-protein] synthetase  (n-C12:0) (EC 6.2.1.), encoded by TRUNC_070__k141_45374_19.
- Acyl carrier protein + ATP + Octanoate (n-C8:0) → AMP + Octanoyl-ACP (n-C8:0ACP) + Diphosphate in the cytosol. Acyl-[acyl-carrier-protein] synthetase  (n-C8:0) (EC 6.2.1.), encoded by TRUNC_070__k141_45374_19.
- H+ + NADPH + Trans-Oct-2-enoyl-[acyl-carrier protein] → NADP+ + Octanoyl-ACP (n-C8:0ACP) in the cytosol. Enoyl-[acyl-carrier-protein] reductase (NADPH) (n-C8:0) (EC 2.3.1.86), encoded by TRUNC_070__k141_42102_23.
- 2 D-Alanine + ATP ⇌ ADP + D-Alanyl-D-alanine + H+ + Phosphate in the cytosol. D-alanine-D-alanine ligase (reversible) (EC 6.3.2.4), encoded by TRUNC_070__k141_13458_3.
- D-Alanyl-D-alanine + ATP + UDP-N-acetylmuramoyl-L-alanyl-D-gamma-glutamyl-meso-2,6-diaminopimelate → ADP + H+ + Phosphate + UDP-N-acetylmuramoyl-L-alanyl-D-glutamyl-meso-2,6-diaminopimeloyl-D-alanyl-D-alanine in the cytosol. UDP-N-acetylmuramoyl-L-alanyl-D-glutamyl-meso-2,6-diaminopimeloyl-D-alanyl-D-alanine synthetase (EC 6.3.2.10), no gene assigned.
- Undecaprenyl phosphate + UDP-N-acetylmuramoyl-L-alanyl-D-glutamyl-meso-2,6-diaminopimeloyl-D-alanyl-D-alanine → Undecaprenyl-diphospho-N-acetylmuramoyl-L-alanyl-D-glutamyl-meso-2,6-diaminopimeloyl-D-alanyl-D-alanine + UMP in the cytosol. Phospho-N-acetylmuramoyl-pentapeptide-transferase (meso-2,6-diaminopimelate) (EC 2.7.8.13), no gene assigned.
- UDP-N-acetyl-D-glucosamine + Undecaprenyl-diphospho-N-acetylmuramoyl-L-alanyl-D-glutamyl-meso-2,6-diaminopimeloyl-D-alanyl-D-alanine → H+ + Undecaprenyl-diphospho-N-acetylmuramoyl-(N-acetylglucosamine)-L-ala-D-glu-meso-2,6-diaminopimeloyl-D-ala-D-ala + UDP in the cytosol. UDP-N-acetylglucosamine-N-acetylmuramyl-(pentapeptide)pyrophosphoryl-undecaprenol N-acetylglucosamine transferase (EC 2.4.1.227), no gene assigned.
- Ethanolamine → Acetaldehyde + Ammonium in the cytosol. Ethanolamine ammonia-lyase (EC 4.3.1.7), no gene assigned.
- Dodecanoyl-CoA (n-C12:0CoA) + H2O → CoA + Dodecanoate (n-C12:0) + H+ in the cytosol. Fatty-acid-CoA thioesterase (dodecanoate) (EC 3.1.2.2), no gene assigned.
- H2O + Tetradecanoyl-CoA (n-C14:0CoA) → CoA + H+ + Tetradecanoate (n-C14:0) in the cytosol. Fatty-acid-CoA thioesterase (tetradecanoate) (EC 3.1.2.2), no gene assigned.
- ATP [cytosol] + CoA [cytosol] + H+ [periplasm] + Tetradecenoate (n-C14:1) [periplasm] → AMP [cytosol] + H+ [cytosol] + Diphosphate [cytosol] + Tetradecenoyl-CoA (n-C14:1CoA) [cytosol]. Fatty-acid-CoA ligase (tetradecenoate transport via vectoral Co-A coupling), no gene assigned.
- ATP [cytosol] + CoA [cytosol] + H+ [periplasm] + Hexadecenoate (n-C16:1) [periplasm] → AMP [cytosol] + H+ [cytosol] + Hexadecenoyl-CoA (n-C16:1CoA) [cytosol] + Diphosphate [cytosol]. Fatty-acid-CoA ligase (hexadecenoate transport via vectoral Co-A coupling), no gene assigned.
- H2O + Hexadecenoyl-CoA (n-C16:1CoA) → CoA + H+ + Hexadecenoate (n-C16:1) in the cytosol. Fatty-acid-CoA thioesterase (hexadecenoate), no gene assigned.
- Acetyl-CoA + D-Glucosamine 1-phosphate → N-Acetyl-D-glucosamine 1-phosphate + CoA + H+ in the cytosol. Glucosamine-1-phosphate N-acetyltransferase (EC 2.3.1.157, 2.3.1.4), encoded by TRUNC_070__k141_33473_20.
- N-Acetyl-D-glucosamine 1-phosphate + H+ + UTP → Diphosphate + UDP-N-acetyl-D-glucosamine in the cytosol. UDP-N-acetylglucosamine diphosphorylase (EC 2.7.7.23), encoded by TRUNC_070__k141_33473_20.
- D-Glucose 1-phosphate + H+ + UTP → Diphosphate + UDPglucose in the cytosol. UTP-glucose-1-phosphate uridylyltransferase (irreversible) (EC 2.7.7.64, 2.7.7.9), encoded by TRUNC_070__k141_50134_142.
- D-Fructose 6-phosphate + L-Glutamine → D-Glucosamine 6-phosphate + L-Glutamate in the cytosol. Glutamine-fructose-6-phosphate transaminase (EC 2.6.1.16), encoded by TRUNC_070__k141_33473_21.
- D-Glucosamine 1-phosphate ⇌ D-Glucosamine 6-phosphate in the cytosol. Phosphoglucosamine mutase (EC 5.4.2.10), no gene assigned.
- H+ + NADPH + UDP-N-acetyl-3-O-(1-carboxyvinyl)-D-glucosamine → NADP+ + UDP-N-acetylmuramate in the cytosol. UDP-N-acetylenolpyruvoylglucosamine reductase (EC 1.3.1.98), encoded by TRUNC_070__k141_21507_35.
- L-Alanine + ATP + UDP-N-acetylmuramate → ADP + H+ + Phosphate + UDP-N-acetylmuramoyl-L-alanine in the cytosol. UDP-N-acetylmuramoyl-L-alanine synthetase (EC 6.3.2.8), encoded by TRUNC_070__k141_42102_11.
- ATP + D-Glutamate + UDP-N-acetylmuramoyl-L-alanine → ADP + H+ + Phosphate + UDP-N-acetylmuramoyl-L-alanyl-D-glutamate in the cytosol. UDP-N-acetylmuramoyl-L-alanyl-D-glutamate synthetase (EC 6.3.2.9), no gene assigned.
- Meso-2,6-Diaminoheptanedioate + ATP + UDP-N-acetylmuramoyl-L-alanyl-D-glutamate → ADP + H+ + Phosphate + UDP-N-acetylmuramoyl-L-alanyl-D-gamma-glutamyl-meso-2,6-diaminopimelate in the cytosol. UDP-N-acetylmuramoyl-L-alanyl-D-glutamyl-meso-2,6-diaminopimelate synthetase (EC 6.3.2.13), no gene assigned.
- H2O + Undecaprenyl diphosphate → H+ + Phosphate + Undecaprenyl phosphate in the cytosol. Undecaprenyl-diphosphatase, encoded by TRUNC_070__k141_20443_77.
- GDP-D-mannose + H2O → GMP + 2 H+ + D-Mannose 1-phosphate in the cytosol. GDP-mannose phyrophosphatase (EC 3.6.1.-, 3.6.1.21), no gene assigned.
- GDP + H+ + D-Mannose 1-phosphate → GDP-D-mannose + Phosphate in the cytosol. Mannose-1-phosphate guanylyltransferase (GDP) (EC 2.7.7.22), encoded by TRUNC_070__k141_33473_2 or TRUNC_070__k141_56029_23.

Subsystem: Cell Envelope Biosynthesis